A KEGG organism pathway
Organism: Bacillus mycoides ATCC 6462 (Prokaryotes > Bacteria > Bacilli > Bacillus) (part 2 of 3)
Projected from a reference pathway through KEGG orthologs, so not all of it need apply to this organism.

## Reaction sequence 14
3) (2R,3S)-3-Isopropylmalate => 4-Methyl-2-oxopentanoate. (2R,3S)-3-Isopropylmalate + NAD+ <=> (2S)-2-Isopropyl-3-oxosuccinate + NADH + H+ (R04426, EC 1.1.1.85). Catalysed by 3-isopropylmalate dehydrogenase: leuB (BG05_4490). Then: 4-Methyl-2-oxopentanoate + CO2 <=> (2S)-2-Isopropyl-3-oxosuccinate (R01652). Non-enzymatic.

## Reaction sequence 15
1) D-Glucose 1-phosphate <=> dTDP-glucose. dTTP + D-Glucose 1-phosphate <=> Diphosphate + dTDP-glucose (R02328, EC 2.7.7.24). Catalysed by glucose-1-phosphate thymidylyltransferase: BG05_4681.
2) dTDP-glucose <=> dTDP-4-oxo-6-deoxy-D-glucose. dTDP-glucose <=> dTDP-4-oxo-6-deoxy-D-glucose + H2O (R06513, EC 4.2.1.46). Catalysed by dTDP-glucose 4,6-dehydratase: rfbB (BG05_4679).
3) dTDP-4-oxo-6-deoxy-D-glucose <=> dTDP-4-dehydro-beta-L-rhamnose (R06514, EC 5.1.3.13). Catalysed by dTDP-4-dehydrorhamnose 3,5-epimerase: rfbC (BG05_4680).
4) dTDP-4-dehydro-beta-L-rhamnose <=> dTDP-L-rhamnose. dTDP-L-rhamnose + NADP+ <=> dTDP-4-dehydro-beta-L-rhamnose + NADPH + H+ (R02777, EC 1.1.1.133). Catalysed by dTDP-4-dehydrorhamnose reductase: rfbD (BG05_4678).

## Reaction sequence 16
1) Dimethylallyl diphosphate + Isopentenyl diphosphate <=> Geranyl diphosphate. Dimethylallyl diphosphate + Isopentenyl diphosphate <=> Diphosphate + Geranyl diphosphate (R01658, EC 2.5.1.1). Catalysed by geranylgeranyl diphosphate synthase, type II: BG05_1839.
2) Geranyl diphosphate + Isopentenyl diphosphate <=> trans,trans-Farnesyl diphosphate. Geranyl diphosphate + Isopentenyl diphosphate <=> Diphosphate + trans,trans-Farnesyl diphosphate (R02003, EC 2.5.1.10). Catalysed by geranylgeranyl diphosphate synthase, type II: BG05_1839.
3) trans,trans-Farnesyl diphosphate + Isopentenyl diphosphate <=> Geranylgeranyl diphosphate. trans,trans-Farnesyl diphosphate + Isopentenyl diphosphate <=> Diphosphate + Geranylgeranyl diphosphate (R02061, EC 2.5.1.29). Catalysed by geranylgeranyl diphosphate synthase, type II: BG05_1839.

## Reaction sequence 17
1) L-Serine <=> O-Acetyl-L-serine. L-Serine + Acetyl-CoA <=> O-Acetyl-L-serine + CoA (R00586, EC 2.3.1.30). Catalysed by serine O-acetyltransferase: cysE (BG05_400).
2) O-Acetyl-L-serine + Hydrogen sulfide <=> L-Cysteine. O-Acetyl-L-serine + Hydrogen sulfide <=> L-Cysteine + Acetate (R00897, EC 2.5.1.47). Catalysed by cysteine synthase: cysK (BG05_4143), cysK (BG05_437).

## Reaction sequence 18 (genes listed for only part of it)
1) L-Glutamate <=> L-Glutamyl-tRNA(Glu). Reaction R05578. No gene is listed for this step.
2) L-Glutamyl-tRNA(Glu) <=> (S)-4-Amino-5-oxopentanoate. Reaction R04109 (hemA), as in step 1 of reaction sequence 7.
3) (S)-4-Amino-5-oxopentanoate <=> 5-Aminolevulinate. Reaction R02272 (hemL), as in step 2 of reaction sequence 7.
4) 5-Aminolevulinate <=> Porphobilinogen. Reaction R00036 (BG05_1567), as in step 3 of reaction sequence 7.
5) Porphobilinogen <=> Hydroxymethylbilane. Reaction R00084 (hemC), as in step 4 of reaction sequence 7.
6) Hydroxymethylbilane <=> Uroporphyrinogen III. Reaction R03165 (BG05_1566), as in step 5 of reaction sequence 7.
7) Uroporphyrinogen III <=> Coproporphyrinogen III. Uroporphyrinogen III <=> Coproporphyrinogen III + 4 CO2 (R03197, EC 4.1.1.37). Catalysed by uroporphyrinogen decarboxylase: hemE (BG05_4813).
8) Coproporphyrinogen III <=> Protoporphyrinogen IX. Coproporphyrinogen III + 2 S-Adenosyl-L-methionine <=> Protoporphyrinogen IX + 2 CO2 + 2 L-Methionine + 2 5'-Deoxyadenosine (R06895, EC 1.3.98.3). Catalysed by oxygen-independent coproporphyrinogen III oxidase: BG05_1703, hemZ (BG05_5032).
9) Protoporphyrinogen IX <=> Protoporphyrin. Protoporphyrinogen IX + 3 Oxygen <=> Protoporphyrin + 3 Hydrogen peroxide (R03222, EC 1.3.3.4). Catalysed by protoporphyrinogen/coproporphyrinogen III oxidase: hemG (BG05_3633), hemG (BG05_4811).
10) Protoporphyrin <=> Heme. Protoporphyrin + Fe2+ <=> Heme + 2 H+ (R00310, EC 4.98.1.1). Catalysed by protoporphyrin/coproporphyrin ferrochelatase: hemH (BG05_4812).

## Reaction sequence 19 (genes listed for only part of it)
1) Ammonia <=> L-Glutamine. ATP + L-Glutamate + Ammonia <=> ADP + Orthophosphate + L-Glutamine (R00253, EC 6.3.1.2). Catalysed by glutamine synthetase: glnA (BG05_2329).
2) L-Glutamine <=> Carbamoyl phosphate. 2 ATP + L-Glutamine + HCO3- + H2O <=> 2 ADP + Orthophosphate + L-Glutamate + Carbamoyl phosphate (R00575, EC 6.3.5.5). Catalysed by carbamoyl-phosphate synthase large subunit: carB (BG05_2138); carbamoyl-phosphate synthase small subunit: carA (BG05_2137).
3) Carbamoyl phosphate <=> L-Citrulline. Carbamoyl phosphate + L-Ornithine <=> Orthophosphate + L-Citrulline (R01398, EC 2.1.3.3). Catalysed by ornithine carbamoyltransferase: argF (BG05_1892).
4) L-Citrulline <=> N-(L-Arginino)succinate. ATP + L-Citrulline + L-Aspartate <=> AMP + Diphosphate + N-(L-Arginino)succinate (R01954, EC 6.3.4.5). Catalysed by argininosuccinate synthase: argG (BG05_1409).
5) N-(L-Arginino)succinate <=> L-Arginine. N-(L-Arginino)succinate <=> Fumarate + L-Arginine (R01086, EC 4.3.2.1). Catalysed by argininosuccinate lyase: argH (BG05_1410), argH (BG05_2462).
6) L-Arginine <=> CO2 + Ammonia. Reaction R13308. No gene is listed for this step.

## Reaction sequence 20 (genes listed for only part of it)
1) D-Glucose 1-phosphate <=> ADP-glucose. ATP + D-Glucose 1-phosphate <=> Diphosphate + ADP-glucose (R00948, EC 2.7.7.27). Catalysed by glucose-1-phosphate adenylyltransferase: glgC (BG05_1156), glgD (BG05_1157).
2) ADP-glucose <=> Amylose. ADP-glucose + Amylose <=> ADP + Amylose (R02421, EC 2.4.1.21). Catalysed by starch synthase: glgA (BG05_1158).
3) Amylose <=> Starch (R02110, EC 2.4.1.18). Catalysed by 1,4-alpha-glucan branching enzyme: glgB (BG05_1155).
4) Starch <=> Maltodextrin. Reaction R11261. No gene is listed for this step.
5) Maltodextrin <=> 1-alpha-D-[(1->4)-alpha-D-Glucosyl](n-1)-alpha-D-glucopyranoside. Reaction R01824. No gene is listed for this step.
6) 1-alpha-D-[(1->4)-alpha-D-Glucosyl](n-1)-alpha-D-glucopyranoside <=> alpha,alpha-Trehalose. Reaction R11256. No gene is listed for this step.

## Further reactions
* 3-Oxo-OPC8-CoA <=> OPC6-CoA. OPC6-CoA + Acetyl-CoA <=> CoA + 3-Oxo-OPC8-CoA (R07891, EC 2.3.1.16). Catalysed by acetyl-CoA acyltransferase: BG05_1016.
* 3-Oxo-OPC6-CoA <=> OPC4-CoA. OPC4-CoA + Acetyl-CoA <=> CoA + 3-Oxo-OPC6-CoA (R07895, EC 2.3.1.16). Catalysed by acetyl-CoA acyltransferase: BG05_1016.
* 3-Oxo-OPC4-CoA <=> (+)-7-Isojasmonic acid CoA. (+)-7-Isojasmonic acid CoA + Acetyl-CoA <=> CoA + 3-Oxo-OPC4-CoA (R07899, EC 2.3.1.16). Catalysed by acetyl-CoA acyltransferase: BG05_1016.
* Acetyl-CoA <=> Acetoacetyl-CoA. 2 Acetyl-CoA <=> CoA + Acetoacetyl-CoA (R00238, EC 2.3.1.16, 2.3.1.9). Catalysed by acetyl-CoA C-acetyltransferase: thlA (BG05_1999), BG05_2404, BG05_658; acetyl-CoA acyltransferase: BG05_1016.
* 2-Phosphoglycolate <=> Glycolate. 2-Phosphoglycolate + H2O <=> Glycolate + Orthophosphate (R01334, EC 3.1.3.18). Catalysed by phosphoglycolate phosphatase: BG05_145, BG05_3156, BG05_3801, BG05_3812.
* Glycolate + Oxygen <=> Glyoxylate + Hydrogen peroxide (R00475, EC 1.1.3.15). Catalysed by glycolate dehydrogenase FAD-linked subunit: glcD (BG05_4607); glycolate dehydrogenase iron-sulfur subunit: BG05_4608.
* Hydrogen peroxide <=> Oxygen. 2 Hydrogen peroxide <=> Oxygen + 2 H2O (R00009, EC 1.11.1.6). Catalysed by catalase: BG05_1261, BG05_3002, BG05_4738.
* Glycine <=> L-Serine. 5,10-Methylenetetrahydrofolate + Glycine + H2O <=> Tetrahydrofolate + L-Serine (R00945, EC 2.1.2.1). Catalysed by glycine hydroxymethyltransferase: BG05_688.
* Hydroxypyruvate <=> D-Glycerate. D-Glycerate + NAD+ <=> Hydroxypyruvate + NADH + H+ (R01388, EC 1.1.1.81). Catalysed by glyoxylate/hydroxypyruvate/2-ketogluconate reductase: BG05_1117.
* Hydroxypyruvate <=> D-Glycerate. D-Glycerate + NADP+ <=> Hydroxypyruvate + NADPH + H+ (R01392, EC 1.1.1.79, 1.1.1.81). Catalysed by glyoxylate/hydroxypyruvate/2-ketogluconate reductase: BG05_1117.
* Glycine <=> Ammonia. Glycine + Tetrahydrofolate + NAD+ <=> 5,10-Methylenetetrahydrofolate + Ammonia + CO2 + NADH + H+ (R01221, EC 1.4.1.27). Catalysed by glycine cleavage system P protein (glycine dehydrogenase) subunit 1: BG05_1791; glycine cleavage system P protein (glycine dehydrogenase) subunit 2: BG05_1792; dihydrolipoyl dehydrogenase: lpdA (BG05_1858), lpdA (BG05_2055), lpdA (BG05_3250), lpdA (BG05_3437); glycine cleavage system T protein (aminomethyltransferase): gcvT (BG05_1790); glycine cleavage system H protein: gcvH (BG05_1030).
* 2-Methoxy-6-all-trans-polyprenyl-1,4-benzoquinol <=> 5-Methoxy-2-methyl-3-(all-trans-polyprenyl)benzene-1,4-diol. S-Adenosyl-L-methionine + 2-Methoxy-6-all-trans-polyprenyl-1,4-benzoquinol <=> S-Adenosyl-L-homocysteine + 5-Methoxy-2-methyl-3-(all-trans-polyprenyl)benzene-1,4-diol (R09737, EC 2.1.1.201). Catalysed by demethylmenaquinone methyltransferase / 2-methoxy-6-polyprenyl-1,4-benzoquinol methylase: menG.
* 3,4-Dihydroxy-L-phenylalanine <=> 4,5-seco-Dopa. 3,4-Dihydroxy-L-phenylalanine + Oxygen <=> 4,5-seco-Dopa (R08836, EC 1.13.11.-). Catalysed by 4,5-DOPA dioxygenase extradiol: BG05_4121.
* D-Mannose 6-phosphate <=> D-Mannose 1-phosphate (R01818, EC 5.4.2.8). Catalysed by mannose-1-phosphate guanylyltransferase / phosphomannomutase: BG05_1751.
* D-Mannose 1-phosphate <=> GDP-mannose. GTP + D-Mannose 1-phosphate <=> Diphosphate + GDP-mannose (R00885, EC 2.7.7.13). Catalysed by mannose-1-phosphate guanylyltransferase / phosphomannomutase: BG05_1751.
* Anthraniloyl-CoA <=> 2-Methylquinolin-4-ol. Anthraniloyl-CoA + 2 Malonyl-CoA <=> 2-Methylquinolin-4-ol + 3 CO2 + 3 CoA (R12049, EC 2.3.1.-). Catalysed by acyl carrier protein: acpP (BG05_2174).
* Indoleglycerol phosphate <=> Indole. Indoleglycerol phosphate <=> Indole + D-Glyceraldehyde 3-phosphate (R02340, EC 4.2.1.20). Catalysed by tryptophan synthase alpha chain: trpA; tryptophan synthase beta chain: trpB.
* L-Methionine <=> S-Adenosyl-L-methionine. Orthophosphate + Diphosphate + S-Adenosyl-L-methionine <=> ATP + L-Methionine + H2O (R00177, EC 2.5.1.6). Catalysed by S-adenosylmethionine synthetase: metK (BG05_1271).
* L-4-Hydroxyphenylglycine + L-Arginine + L-Serine <=> Nocardicin G. 5 ATP + 3 L-4-Hydroxyphenylglycine + L-Arginine + L-Serine + H2O <=> 5 AMP + 5 Diphosphate + Nocardicin G + L-4-Hydroxyphenylglycyl-L-arginine (R10880). Catalysed by MbtH protein: BG05_3687.
* Chorismate <=> Prephenate (R01715, EC 5.4.99.5). Catalysed by 3-deoxy-7-phosphoheptulonate synthase / chorismate mutase: aroA.
* Prephenate <=> Phenylpyruvate. Prephenate <=> Phenylpyruvate + H2O + CO2 (R01373, EC 4.2.1.51). Catalysed by prephenate dehydratase: BG05_1594.
* Phenylpyruvate <=> L-Phenylalanine. L-Phenylalanine + 2-Oxoglutarate <=> Phenylpyruvate + L-Glutamate (R00694, EC 2.6.1.1, 2.6.1.9). Catalysed by aspartate aminotransferase: BG05_4346; histidinol-phosphate aminotransferase: hisC.
* Fe-coproporphyrin III <=> Heme. Fe-coproporphyrin III + 2 Hydrogen peroxide <=> Heme + 2 CO2 + 4 H2O (R11522, EC 1.3.98.5). Catalysed by hydrogen peroxide-dependent heme synthase: BG05_621.
* L-Arogenate <=> L-Phenylalanine. L-Arogenate <=> L-Phenylalanine + H2O + CO2 (R00691, EC 4.2.1.51). Catalysed by prephenate dehydratase: BG05_1594.
* trans,trans-Farnesyl diphosphate <=> di-trans,poly-cis-Undecaprenyl diphosphate. trans,trans-Farnesyl diphosphate + 8 Isopentenyl diphosphate <=> di-trans,poly-cis-Undecaprenyl diphosphate + 8 Diphosphate (R06447, EC 2.5.1.31). Catalysed by undecaprenyl diphosphate synthase: uppS (BG05_2201).
* trans,trans-Farnesyl diphosphate <=> all-trans-Heptaprenyl diphosphate. trans,trans-Farnesyl diphosphate + 4 Isopentenyl diphosphate <=> all-trans-Heptaprenyl diphosphate + 4 Diphosphate (R09247, EC 2.5.1.30). Catalysed by heptaprenyl diphosphate synthase component 1: BG05_4379; heptaprenyl diphosphate synthase component 2: hepT (BG05_4377).
* Acyl-carrier protein + Malonyl-CoA <=> Malonyl-[acyl-carrier protein]. Malonyl-CoA + Acyl-carrier protein <=> CoA + Malonyl-[acyl-carrier protein] (R01626, EC 2.3.1.39). Catalysed by [acyl-carrier-protein] S-malonyltransferase: fabD (BG05_2172).
* Acetyl-CoA <=> Malonyl-CoA. ATP + Acetyl-CoA + HCO3- <=> ADP + Orthophosphate + Malonyl-CoA (R00742, EC 6.4.1.2). Catalysed by acetyl-CoA carboxylase, biotin carboxylase subunit: accC (BG05_1833), BG05_3474; acetyl-CoA carboxylase carboxyl transferase subunit alpha: accA (BG05_1440), accA (BG05_4892); acetyl-CoA carboxylase carboxyl transferase subunit beta: accD (BG05_1439); acetyl-CoA carboxylase biotin carboxyl carrier protein: accB (BG05_1832), yngHB (BG05_3473).
* Acetaldehyde <=> Acetate. Acetaldehyde + NAD+ + H2O <=> Acetate + NADH + H+ (R00710, EC 1.2.1.3). Catalysed by aldehyde dehydrogenase (NAD+): BG05_2457, BG05_3192, BG05_4619.
* Acetate <=> Acetyl-CoA. ATP + Acetate + CoA <=> AMP + Diphosphate + Acetyl-CoA (R00235, EC 6.2.1.1). Catalysed by acetyl-CoA synthetase: BG05_1375, BG05_1393, BG05_3469.
* Propanoyl-CoA + Acetyl-CoA <=> 2-Methylacetoacetyl-CoA. Propanoyl-CoA + Acetyl-CoA <=> CoA + 2-Methylacetoacetyl-CoA (R00927, EC 2.3.1.16). Catalysed by acetyl-CoA acyltransferase: BG05_1016.
* Malonyl-CoA <=> Dodecanoyl-[acyl-carrier protein]. Malonyl-CoA + Acetyl-CoA <=> Dodecanoyl-[acyl-carrier protein] (R11671). Catalysed by 3-oxoacyl-[acyl-carrier protein] reductase: BG05_1416, fabG (BG05_2173), BG05_2238, fabG (BG05_2456), BG05_2680, BG05_2895, BG05_315, BG05_4132, BG05_5669; enoyl-[acyl-carrier protein] reductase I: fabI (BG05_4677); [acyl-carrier-protein] S-malonyltransferase: fabD.
* L-Aspartate <=> Oxaloacetate. L-Aspartate + 2-Oxoglutarate <=> Oxaloacetate + L-Glutamate (R00355, EC 2.6.1.1). Catalysed by aspartate aminotransferase: BG05_4346.
* Oxaloacetate <=> Phosphoenolpyruvate. ATP + Oxaloacetate <=> ADP + Phosphoenolpyruvate + CO2 (R00341, EC 4.1.1.49). Catalysed by phosphoenolpyruvate carboxykinase (ATP): pckA (BG05_1270).
* sn-Glycerol 1-phosphate <=> Heptaprenylglyceryl phosphate. sn-Glycerol 1-phosphate + all-trans-Heptaprenyl diphosphate <=> Heptaprenylglyceryl phosphate + Diphosphate (R12699, EC 2.5.1.-). Catalysed by heptaprenylglyceryl phosphate synthase: BG05_164.
* Heptaprenylglycerol <=> Diacetylheptaprenylglycerol. Heptaprenylglycerol + 2 Acetyl-CoA <=> Diacetylheptaprenylglycerol + 2 CoA (R12701, EC 2.3.1.-). Catalysed by heptaprenylglycerol acetyltransferase: BG05_896.
* Pyruvate <=> Phosphoenolpyruvate. ATP + Pyruvate <=> ADP + Phosphoenolpyruvate (R00200, EC 2.7.1.40). Catalysed by pyruvate kinase: pyk (BG05_1442), pyk (BG05_2686).
* Pyruvate <=> Acetyl-CoA. Pyruvate + CoA + NAD+ <=> Acetyl-CoA + CO2 + NADH + H+ (R00209, EC 1.2.1.104). Catalysed by pyruvate dehydrogenase E1 component subunit alpha: pdhA (BG05_2052); pyruvate dehydrogenase E1 component subunit beta: pdhB (BG05_2053); dihydrolipoyl dehydrogenase: lpdA; pyruvate dehydrogenase E2 component (dihydrolipoyllysine-residue acetyltransferase): pdhC (BG05_2054), BG05_3249.
* Pyruvate <=> Acetyl-CoA. 2 Reduced ferredoxin + Acetyl-CoA + CO2 + 2 H+ <=> 2 Oxidized ferredoxin + Pyruvate + CoA (R01196, EC 1.2.7.11). Catalysed by 2-oxoglutarate/2-oxoacid ferredoxin oxidoreductase subunit alpha: BG05_2249; 2-oxoglutarate/2-oxoacid ferredoxin oxidoreductase subunit beta: BG05_2250.
* Dopamine <=> 3,4-Dihydroxyphenylacetaldehyde. Dopamine + H2O + Oxygen <=> 3,4-Dihydroxyphenylacetaldehyde + Ammonia + Hydrogen peroxide (R04300, EC 1.4.3.4). Catalysed by monoamine oxidase: BG05_3969, BG05_4060.
* L-Tyrosine <=> 3-(4-Hydroxyphenyl)pyruvate. L-Tyrosine + 2-Oxoglutarate <=> 3-(4-Hydroxyphenyl)pyruvate + L-Glutamate (R00734, EC 2.6.1.1, 2.6.1.9). Catalysed by aspartate aminotransferase: BG05_4346; histidinol-phosphate aminotransferase: hisC.
* Dimethylallyl diphosphate <=> tRNA containing 6-isopentenyladenosine. Dimethylallyl diphosphate + tRNA adenine <=> Diphosphate + tRNA containing 6-isopentenyladenosine (R01122, EC 2.5.1.75). Catalysed by tRNA dimethylallyltransferase: miaA (BG05_2319).
* Dimethylallyl diphosphate <=> 1-Hydroxy-2-methyl-2-butenyl 4-diphosphate. Dimethylallyl diphosphate + 2 Oxidized ferredoxin + H2O <=> 1-Hydroxy-2-methyl-2-butenyl 4-diphosphate + 2 Reduced ferredoxin + 2 H+ (R08210, EC 1.17.7.4). Catalysed by 4-hydroxy-3-methylbut-2-en-1-yl diphosphate reductase: ispH.
* Menaquinone <=> Menaquinol. Menaquinone + H+ + NADH <=> Menaquinol + NAD+ (R02964, EC 1.6.5.2). Catalysed by NAD(P)H dehydrogenase (quinone): BG05_1064, BG05_2706.
* Isochorismate <=> (2S,3S)-2,3-Dihydro-2,3-dihydroxybenzoate. Isochorismate + H2O <=> (2S,3S)-2,3-Dihydro-2,3-dihydroxybenzoate + Pyruvate (R03037, EC 3.3.2.1). Catalysed by bifunctional isochorismate lyase / aryl carrier protein: dhbB (BG05_3689).
* (2S,3S)-2,3-Dihydro-2,3-dihydroxybenzoate <=> 2,3-Dihydroxybenzoate. (2S,3S)-2,3-Dihydro-2,3-dihydroxybenzoate + NAD+ <=> 2,3-Dihydroxybenzoate + NADH + H+ (R01505, EC 1.3.1.28). Catalysed by 2,3-dihydro-2,3-dihydroxybenzoate dehydrogenase: BG05_3692.
* 2,3-Dihydroxybenzoate <=> Enterochelin. 6 ATP + 3 2,3-Dihydroxybenzoate + 3 L-Serine <=> Enterochelin + 6 AMP + 6 Diphosphate (R07644, EC 6.3.2.14). Catalysed by bifunctional isochorismate lyase / aryl carrier protein: dhbB; 2,3-dihydroxybenzoate---[aryl-carrier protein] ligase: BG05_3690.
* Phylloquinol <=> Phylloquinone. Phylloquinone + NADH + H+ <=> Phylloquinol + NAD+ (R03816, EC 1.6.5.2). Catalysed by NAD(P)H dehydrogenase (quinone): BG05_1064, BG05_2706.
* (S)-2-Acetolactate <=> (R)-Acetoin. (S)-2-Acetolactate <=> (R)-Acetoin + CO2 (R02948, EC 4.1.1.5). Catalysed by acetolactate decarboxylase: budA (BG05_5040).
* L-Valine <=> 3-Methyl-2-oxobutanoic acid. L-Valine + H2O + NAD+ <=> 3-Methyl-2-oxobutanoic acid + Ammonia + NADH + H+ (R01434, EC 1.4.1.9). Catalysed by leucine dehydrogenase: ldh (BG05_1856).
* L-Isoleucine <=> (S)-3-Methyl-2-oxopentanoic acid. L-Isoleucine + NAD+ + H2O <=> (S)-3-Methyl-2-oxopentanoic acid + Ammonia + NADH + H+ (R02196, EC 1.4.1.9). Catalysed by leucine dehydrogenase: ldh.
* 2-Oxoglutarate <=> Succinyl-CoA. 2 Reduced ferredoxin + Succinyl-CoA + CO2 + 2 H+ <=> 2 Oxidized ferredoxin + 2-Oxoglutarate + CoA (R01197, EC 1.2.7.11, 1.2.7.3). Catalysed by 2-oxoglutarate/2-oxoacid ferredoxin oxidoreductase subunit alpha: BG05_2249; 2-oxoglutarate/2-oxoacid ferredoxin oxidoreductase subunit beta: BG05_2250.
* 2-Oxoglutarate <=> Succinyl-CoA. 2-Oxoglutarate + CoA + NAD+ <=> Succinyl-CoA + CO2 + NADH + H+ (R08549, EC 1.2.1.105). Catalysed by 2-oxoglutarate dehydrogenase E1 component: sucA (BG05_4638); dihydrolipoyl dehydrogenase: lpdA; 2-oxoglutarate dehydrogenase E2 component (dihydrolipoamide succinyltransferase): sucB (BG05_4639).
* L-Glutamate <=> 2-Oxoglutarate. 2 L-Glutamate + NADP+ <=> L-Glutamine + 2-Oxoglutarate + NADPH + H+ (R00114, EC 1.4.1.13). Catalysed by glutamate synthase (NADPH) large chain: BG05_1.
* L-Glutamate <=> L-Glutamyl 5-phosphate. ATP + L-Glutamate <=> ADP + L-Glutamyl 5-phosphate (R00239, EC 2.7.2.11). Catalysed by glutamate 5-kinase: proB (BG05_3032).
* L-Glutamate <=> N-Acetyl-L-glutamate. Acetyl-CoA + L-Glutamate <=> CoA + N-Acetyl-L-glutamate (R00259, EC 2.3.1.1). Catalysed by amino-acid N-acetyltransferase: BG05_5072; glutamate N-acetyltransferase / amino-acid N-acetyltransferase: argJ (BG05_1889).
* N-Acetyl-L-glutamate <=> N-Acetyl-L-glutamate 5-phosphate. ATP + N-Acetyl-L-glutamate <=> ADP + N-Acetyl-L-glutamate 5-phosphate (R02649, EC 2.7.2.8). Catalysed by acetylglutamate kinase: argB (BG05_1890).
* Uroporphyrinogen I <=> Coproporphyrinogen I. Uroporphyrinogen I <=> Coproporphyrinogen I + 4 CO2 (R04972, EC 4.1.1.37). Catalysed by uroporphyrinogen decarboxylase: hemE.
* Coproporphyrinogen III <=> Coproporphyrin III. Coproporphyrinogen III + 3 Oxygen <=> Coproporphyrin III + 3 Hydrogen peroxide (R04178, EC 1.3.3.15). Catalysed by protoporphyrinogen/coproporphyrinogen III oxidase: hemG.
* Heme <=> Heme O. Heme + H2O + trans,trans-Farnesyl diphosphate <=> Heme O + Diphosphate (R07411, EC 2.5.1.141). Catalysed by heme o synthase: cyoE (BG05_2080).
* Heme O <=> Heme A. Heme O + H2O + 2 Acceptor <=> Heme A + 2 Reduced acceptor (R07412, EC 1.17.99.9). Catalysed by heme a synthase: ctaA (BG05_2079).
* Heme <=> 5-Oxo-delta-bilirubin. Heme + 5 Reduced acceptor + 4 Oxygen <=> 5-Oxo-delta-bilirubin + Fe2+ + Formaldehyde + 5 Acceptor + 4 H2O (R10468, EC 1.14.99.48). Catalysed by heme oxygenase (staphylobilin-producing): isdG (BG05_1501), BG05_3039.
* 3-Phospho-D-glycerate <=> 3-Phospho-D-glyceroyl phosphate. ATP + 3-Phospho-D-glycerate <=> ADP + 3-Phospho-D-glyceroyl phosphate (R01512, EC 2.7.2.3). Catalysed by phosphoglycerate kinase: pgk (BG05_920).
* 3-Phospho-D-glycerate <=> 3-Phosphonooxypyruvate. 3-Phospho-D-glycerate + NAD+ <=> 3-Phosphonooxypyruvate + NADH + H+ (R01513, EC 1.1.1.95). Catalysed by D-3-phosphoglycerate dehydrogenase / 2-oxoglutarate reductase: BG05_2818.
* L-Serine <=> Pyruvate. L-Serine <=> Pyruvate + Ammonia (R00220, EC 4.3.1.17, 4.3.1.19). Catalysed by L-serine dehydratase: sdaAB (BG05_1882), sdaAA (BG05_1883), sdaAB (BG05_2876), sdaAA (BG05_2877); threonine dehydratase: ilvA (BG05_4126).
* O-Phospho-L-serine <=> 3-Phosphonooxypyruvate. O-Phospho-L-serine + 2-Oxoglutarate <=> 3-Phosphonooxypyruvate + L-Glutamate (R04173, EC 2.6.1.52). Catalysed by phosphoserine aminotransferase: serC (BG05_2817).
* L-Cystathionine <=> L-Cysteine. L-Cystathionine + H2O <=> L-Cysteine + Ammonia + 2-Oxobutanoate (R01001, EC 4.4.1.1). Catalysed by cystathionine gamma-lyase / homocysteine desulfhydrase: BG05_1654.
* L-Cystathionine <=> L-Homocysteine. L-Cystathionine + H2O <=> L-Homocysteine + Ammonia + Pyruvate (R01286, EC 4.4.1.13). Catalysed by cysteine-S-conjugate beta-lyase: BG05_1761; cysteine-S-conjugate beta-lyase: BG05_1114.
* L-Homocysteine <=> L-Methionine. 5-Methyltetrahydrofolate + L-Homocysteine <=> Tetrahydrofolate + L-Methionine (R00946, EC 2.1.1.13). Catalysed by 5-methyltetrahydrofolate--homocysteine methyltransferase: metH (BG05_1764); methionine synthase / methylenetetrahydrofolate reductase (NADH): BG05_1763.
* 2-(2'-Methylthio)ethylmalic acid <=> 3-(2'-Methylthio)ethylmalic acid (R08620, EC 4.2.1.170). Catalysed by 3-isopropylmalate/(R)-2-methylmalate dehydratase large subunit: leuC.
* 2-Oxo-5-methylthiopentanoic acid <=> Homomethionine. 2-Oxo-5-methylthiopentanoic acid + L-Amino acid <=> Homomethionine + 2-Oxo acid (R08622, EC 2.6.1.-). Catalysed by branched-chain amino acid aminotransferase: ilvE.
* L-Homocysteine <=> L-Methionine. 5-Methyltetrahydropteroyltri-L-glutamate + L-Homocysteine <=> Tetrahydropteroyltri-L-glutamate + L-Methionine (R04405, EC 2.1.1.14). Catalysed by 5-methyltetrahydropteroyltriglutamate--homocysteine methyltransferase: metE (BG05_2021).
* D-Glycerate <=> 2-Phospho-D-glycerate. D-Glycerate + ATP <=> 2-Phospho-D-glycerate + ADP (R08572, EC 2.7.1.165). Catalysed by glycerate 2-kinase: BG05_323.
* 2-Phospho-D-glycerate <=> Phosphoenolpyruvate. 2-Phospho-D-glycerate <=> Phosphoenolpyruvate + H2O (R00658, EC 4.2.1.11). Catalysed by enolase 1/2/3: eno (BG05_923).
* 2-Phospho-D-glycerate <=> 3-Phospho-D-glycerate (R01518, EC 5.4.2.11, 5.4.2.12). Catalysed by 2,3-bisphosphoglycerate-dependent phosphoglycerate mutase: BG05_1051, BG05_2280, BG05_2296, BG05_3559, BG05_3915, BG05_4224, BG05_5606; 2,3-bisphosphoglycerate-independent phosphoglycerate mutase: gpmI (BG05_922).
* Ammonia <=> L-Glutamine. L-Glutamine + H2O <=> L-Glutamate + Ammonia (R00256, EC 3.5.1.2, 6.3.5.5). Catalysed by glutaminase: glsA (BG05_31), glsA (BG05_3497); carbamoyl-phosphate synthase large subunit: carB; carbamoyl-phosphate synthase small subunit: carA; phosphoribosylformylglycinamidine synthase subunit PurQ / glutaminase: purQ (BG05_174).
* L-Proline <=> (S)-1-Pyrroline-5-carboxylate. L-Proline + NAD+ <=> (S)-1-Pyrroline-5-carboxylate + NADH + H+ (R01248, EC 1.5.1.2). Catalysed by pyrroline-5-carboxylate reductase: proC (BG05_1884), proC (BG05_291), proC (BG05_3031).
* L-Proline <=> (S)-1-Pyrroline-5-carboxylate. L-Proline + NADP+ <=> (S)-1-Pyrroline-5-carboxylate + NADPH + H+ (R01251, EC 1.5.1.2). Catalysed by pyrroline-5-carboxylate reductase: proC.
* L-Proline <=> (S)-1-Pyrroline-5-carboxylate. L-Proline + Quinone <=> (S)-1-Pyrroline-5-carboxylate + Hydroquinone (R01253, EC 1.5.5.2). Catalysed by proline dehydrogenase: BG05_1012.
* ATP + Glycerol <=> ADP + sn-Glycerol 3-phosphate (R00847, EC 2.7.1.30). Catalysed by glycerol kinase: glpK (BG05_4848).
* ATP + Glycerone <=> ADP + Glycerone phosphate (R01011, EC 2.7.1.29). Catalysed by triose/dihydroxyacetone kinase / FAD-AMP lyase (cyclizing): dhaK (BG05_4930).
* Links D-Glyceraldehyde and D-Glycerate. D-Glyceraldehyde + NAD+ + H2O <=> D-Glycerate + NADH + H+ (R01752, EC 1.2.1.3). Catalysed by aldehyde dehydrogenase (NAD+): BG05_2457, BG05_3192, BG05_4619.
* Links Triacylglycerol and 1,2-Diacyl-sn-glycerol. Triacylglycerol + H2O <=> 1,2-Diacyl-sn-glycerol + Fatty acid (R02250, EC 3.1.1.3). Catalysed by triacylglycerol lipase: BG05_1161, BG05_3300.
* CDP-diacylglycerol <=> Phosphatidylserine. CDP-diacylglycerol + L-Serine <=> CMP + Phosphatidylserine (R01800, EC 2.7.8.8). Catalysed by CDP-diacylglycerol---serine O-phosphatidyltransferase: pssA (BG05_3393), pssA (BG05_4475).
* Phosphatidylserine <=> Phosphatidylethanolamine. Phosphatidylserine <=> Phosphatidylethanolamine + CO2 (R02055, EC 4.1.1.65). Catalysed by phosphatidylserine decarboxylase: psd (BG05_1682).
* Phosphatidate <=> CDP-diacylglycerol. CTP + Phosphatidate <=> Diphosphate + CDP-diacylglycerol (R01799, EC 2.7.7.41). Catalysed by phosphatidate cytidylyltransferase: BG05_2202.
* Phosphatidate <=> 1-Acyl-sn-glycerol 3-phosphate. Phosphatidate + CoA <=> 1-Acyl-sn-glycerol 3-phosphate + Acyl-CoA (R02241, EC 2.3.1.51). Catalysed by 1-acyl-sn-glycerol-3-phosphate acyltransferase: BG05_279, BG05_3793.

Name of this pathway: Biosynthesis of secondary metabolites - Bacillus mycoides ATCC 6462
KEGG pathway bmyo01110
